One subsystem of iCN718 strain model 470.3362, a genome-scale metabolic model of Acinetobacter baumannii strain 470.3362: 24 reactions and 30 genes.

- Sn-Glycero-3-phosphocholine + H2O -> Choline C5H14NO + Glycerol 3-phosphate + H+ in the cytosol. Glycerophosphodiester phosphodiesterase (Glycerophosphocholine) (EC 3.1.4.2, 3.1.4.46), encoded by ABAYE0604 or ABAYE0826.
- Glycerol 3-phosphate + NADP+ -> Dihydroxyacetone phosphate + H+ + NADPH in the cytosol. Glycerol-3-phosphate dehydrogenase (NADP) (EC 1.1.1.94), encoded by ABAYE1223.
- Glycerol 3-phosphate + Menaquinone 8 <-> Dihydroxyacetone phosphate + Menaquinol 8 in the cytosol. Glycerol-3-phosphate dehydrogenase (menaquinone-8), encoded by ABAYE0817.
- Glycerol 3-phosphate + Menaquinone 7 C46H64O2 <-> Dihydroxyacetone phosphate + Menaquinol 7 C46H66O2 in the cytosol. Glycerol 3 phosphate dehydrogenase  menaquinone 7, encoded by ABAYE0817.
- Dihydroxyacetone phosphate + H+ + NADH -> Glycerol 3-phosphate + NAD+ in the cytosol. Glycerol 3 phosphate dehydrogenase  NAD (EC 1.1.1.8, 1.1.1.94), encoded by ABAYE1223.
- Glycerol 3-phosphate + Ubiquinone-8 -> Dihydroxyacetone phosphate + Ubiquinol-8 in the cytosol. Glycerol-3-phosphate dehydrogenase (ubiquinone-8), encoded by ABAYE0817.
- CDP-1,2-dihexadecanoylglycerol + Glycerol 3-phosphate <-> CMP C9H12N3O8P + H+ + Phosphatidylglycerophosphate (dihexadecanoyl, n-C16:0) in the cytosol. Phosphatidylglycerol synthase (n-C16:0) (EC 2.7.8.5), encoded by ABAYE3463.
- CDP-1,2-dihexadecanoylglycerol + L-Serine <-> CMP C9H12N3O8P + H+ + Phosphatidylserine (dihexadecanoyl, n-C16:0) in the cytosol. Phosphatidylserine syntase (n-C16:0) (EC 2.7.8.8), encoded by ABAYE0470.
- CDP-1,2-dihexadecanoylglycerol + Phosphatidylglycerol (dihexadecanoyl, n-C16:0) <-> Cardiolipin (tetrahexadecanoyl, n-C16:0) + CMP C9H12N3O8P in the cytosol. CLS, no gene assigned.
- H+ + Phosphatidylserine (dihexadecanoyl, n-C16:0) -> CO2 + Phosphatidylethanolamine (dihexadecanoyl, n-C16:0) in the cytosol. Phosphatidylserine decarboxylase (n-C16:0) (EC 4.1.1.65), encoded by ABAYE0104.
- Phosphatidylethanolamine (dihexadecanoyl, n-C16:0) <-> 2-Acyl-sn-glycero-3-phosphoethanolamine (n-C16:0) + 0.041 Beta hydroxy dodecanoic acid + 0.015 Decanoic acid + 0.048 Dodecanoic acid + 0.017 Heptadecanoic acid + 0.016 Heptadecenoic acid + 0.281 Hexadecanoic acid + 0.192 Hexadecenoic acid + 0.008 Octadecanoic acid + 0.375 Octadecenoic acid + 0.003 Pentadecanoic acid + 0.003 Tetradecanoic acid in the cytosol. PEPHL, encoded by ABAYE1646.
- 0.041 Beta hydroxy dodecanoic acid + 0.015 Decanoyl acyl carrier protein + 0.048 Dodecanoyl-ACP + Glycerol 3-phosphate + 0.017 Heptadecanoyl-ACP + 0.016 Heptadecenoyl-ACP + 0.281 Hexanoyl acyl carrier protein + 0.192 Hexadecenoyl-ACP + 0.008 Octanoyl acyl carrier protein + 0.375 Octadecenoyl-ACP + 0.003 Pentadecanoyl-ACP + 0.003 Tetradecanoyl-ACP <-> 0.958 Acyl carrier protein + 1-acyl-sn-glycerol 3-phosphate in the cytosol. G3POACTF, encoded by ABAYE0397.
- 1-acyl-sn-glycerol 3-phosphate + 0.041 Beta hydroxy dodecanoic acid + 0.015 Decanoyl acyl carrier protein + 0.048 Dodecanoyl-ACP + 0.017 Heptadecanoyl-ACP + 0.016 Heptadecenoyl-ACP + 0.281 Hexanoyl acyl carrier protein + 0.192 Hexadecenoyl-ACP + 0.008 Octanoyl acyl carrier protein + 0.375 Octadecenoyl-ACP + 0.003 Pentadecanoyl-ACP + 0.003 Tetradecanoyl-ACP <-> 0.958 Acyl carrier protein + 0.958 1,2-dihexadecanoyl-sn-glycerol 3-phosphate in the cytosol. AGLPACTF, encoded by ABAYE0497.
- CTP C9H12N3O14P3 + H+ + 1,2-dihexadecanoyl-sn-glycerol 3-phosphate <-> CDP-1,2-dihexadecanoylglycerol + Diphosphate in the cytosol. CDP-diacylglycerol synthetase (n-C16:0) (EC 2.7.7.41), encoded by ABAYE1580.
- Phosphatidylethanolamine (dihexadecanoyl, n-C16:0) <-> 1,2-Diacyl-sn-glycerol (dihexadecanoyl, n-C16:0) + Ethanolamine phosphate in the cytosol. PLCE, encoded by ABAYE1520 or ABAYE3825.
- 1,2-Diacyl-sn-glycerol (dihexadecanoyl, n-C16:0) + ATP C10H12N5O13P3 -> ADP C10H12N5O10P2 + H+ + 1,2-dihexadecanoyl-sn-glycerol 3-phosphate in the cytosol. Diacylglycerol kinase (n-C16:0) (EC 2.7.1.107), encoded by ABAYE0824.
- Phosphatidylcholine(16:0/16:0) <-> 1,2-Diacyl-sn-glycerol (dihexadecanoyl, n-C16:0) + Choline phosphate in the cytosol. PLCC, encoded by ABAYE1520 or ABAYE3825.
- Phosphatidylglycerol (dihexadecanoyl, n-C16:0) <-> 1,2-Diacyl-sn-glycerol (dihexadecanoyl, n-C16:0) + Glycerol 3-phosphate in the cytosol. PLCG, encoded by ABAYE1520 or ABAYE3825.
- Acetyl-CoA + Glycerol 3-phosphate -> 2-acyl-sn-glycerol 3-phosphate + CoA in the cytosol. ACTF, encoded by ABAYE0497 or ABAYE0625 or ABAYE1513 or ABAYE1675 or ABAYE1715 or ABAYE1811 or ABAYE2153 or ABAYE2367 or ABAYE2457 or ABAYE2483 or ABAYE3572 or ABAYE3588 or ABAYE3697.
- Phosphatidylserine (dihexadecanoyl, n-C16:0) -> 2-acyl-sn-glycero-3-phosphoserine + 0.041 Beta hydroxy dodecanoic acid + 0.015 Decanoic acid + 0.048 Dodecanoic acid + 0.017 Heptadecanoic acid + 0.016 Heptadecenoic acid + 0.281 Hexadecanoic acid + 0.192 Hexadecenoic acid + 0.008 Octadecanoic acid + 0.375 Octadecenoic acid + 0.003 Pentadecanoic acid + 0.003 Tetradecanoic acid in the cytosol. PSPHL, encoded by ABAYE1646.
- H2O + Phosphatidylglycerophosphate (dihexadecanoyl, n-C16:0) -> Phosphatidylglycerol (dihexadecanoyl, n-C16:0) + Phosphate in the cytosol. Phosphatidylglycerol phosphate phosphatase (n-C16:0) (EC 3.1.3.27), encoded by ABAYE0749 or ABAYE3269.
- Sn-Glycero-3-phosphoethanolamine + H2O -> Ethanolamine + Glycerol 3-phosphate + H+ in the cytosol. Glycerophosphodiester phosphodiesterase (Glycerophosphoethanolamine) (EC 3.1.4.2, 3.1.4.46), encoded by ABAYE0604 or ABAYE0826.
- Ethanolamine -> Acetaldehyde + Ammonium in the cytosol. Ethanolamine ammonia-lyase (EC 4.3.1.7), encoded by ABAYE1457 and ABAYE1458.
- Phosphatidylcholine(16:0/16:0) -> 2-acyl-sn-glycero-3-phosphatidylcholine + 0.041 Beta hydroxy dodecanoic acid + 0.015 Decanoic acid + 0.048 Dodecanoic acid + 0.017 Heptadecanoic acid + 0.016 Heptadecenoic acid + 0.281 Hexadecanoic acid + 0.192 Hexadecenoic acid + 0.008 Octadecanoic acid + 0.375 Octadecenoic acid + 0.003 Pentadecanoic acid + 0.003 Tetradecanoic acid in the cytosol. PCPHL, encoded by ABAYE1646.

Subsystem: Glycerophospholipid metabolism